EMBL GEMs Enterobacter lignolyticus SCF1: Folate Metabolism
Organism: Enterobacter lignolyticus SCF1
9 reactions and 10 genes.
The model file names no subsystems; reactions are grouped by the subsystem or pathway that their identifiers have in BiGG, VMH, KEGG or MetaCyc, so a group may be only a fragment of its pathway.

reaction | equation | compartment | EC | gene rule | PMID
Glycolaldehyde dehydrogenase | Glycolaldehyde + H2O + NAD+ => Glycolate + 2 H+ + NADH | cytosol | 1.2.1.21 | WP_013366222.1 | -
Aminomethyltransferase | 5-Formyltetrahydrofolate + H+ => H2O + 5,10-Methenyltetrahydrofolate | cytosol | 2.1.2.10 | WP_013364867.1 | -
Methenyltetrahydrofolate cyclohydrolase | H2O + 5,10-Methenyltetrahydrofolate <=> 10-Formyltetrahydrofolate + H+ | cytosol | 3.5.4.9 | WP_013367259.1 | -
Formyltetrahydrofolate deformylase | 10-Formyltetrahydrofolate + H2O => Formate + H+ + 5,6,7,8-Tetrahydrofolate | cytosol | 3.5.1.10 | WP_013366058.1 | -
Glycine Cleavage System | Glycine + NAD+ + 5,6,7,8-Tetrahydrofolate => CO2 + 5,10-Methylenetetrahydrofolate + NADH + Ammonium | cytosol | 2.1.2.10 | WP_013364873.1 and WP_013364874.1 and WP_013364875.1 and WP_013367577.1 | -
Methylenetetrahydrofolate dehydrogenase (NADP) | 5,10-Methylenetetrahydrofolate + NADP+ <=> 5,10-Methenyltetrahydrofolate + NADPH | cytosol | 1.5.1.5 | WP_013367259.1 | -
Tetrahydrofolate aminomethyltransferase | H2O + 5,10-Methenyltetrahydrofolate => 5-Formyltetrahydrofolate + H+ | cytosol | 2.1.2.10 | WP_013365214.1 | -
5,10-methylenetetrahydrofolate reductase (NADH) | 2 H+ + 5,10-Methylenetetrahydrofolate + NADH => 5-Methyltetrahydrofolate + NAD+ | cytosol | 1.5.1.20 | WP_013368266.1 | -
5,10-methylenetetrahydrofolate reductase (NADH) | H+ + 5,10-Methylenetetrahydrofolate + NADH => 5-Methyltetrahydrofolate + NAD+ | cytosol | 1.5.1.20 | WP_013368266.1 | -